One subsystem of Gut microbiome atlas model msp_1820, a genome-scale metabolic model of Clostridium sp. CL-2 (metagenomic species pangenome msp_1820): 15 reactions.
The model file names no subsystems; reactions are grouped by the subsystem or pathway that their identifiers have in BiGG, VMH, KEGG or MetaCyc, so a group may be only a fragment of its pathway.

reaction | equation | compartment | EC | gene rule | PMID
(R)-Mevalonate:NAD+ oxidoreductase (CoA-acetylating) | 2 NAD + CoA + Mevalonic acid ⇌ 2 NADH + 2 H+ + HMG-CoA | cytosol | 1.1.1.88 | - | -
ATP:(R)-5-phosphomevalonate phosphotransferase | ATP + 5-phosphomevalonate ⇌ ADP + 5-diphosphomevalonate | cytosol | 2.7.4.2 | - | -
ATP:(R)-5-diphosphomevalonate carboxy-lyase (dehydrating) | ATP + 5-diphosphomevalonate → ADP + Phosphate + CO2 + Isopentenyldiphosphate | cytosol | 4.1.1.33 | - | -
Isopentenyl-diphosphate delta3-delta2-isomerase | Isopentenyldiphosphate ⇌ DMAPP | cytosol | 5.3.3.2 | - | -
Dimethylallyl-diphosphate:isopentenyl-diphosphate | Isopentenyldiphosphate + DMAPP → PPi + Geranyldiphosphate | cytosol | 2.5.1.1, 2.5.1.10, 2.5.1.29 | - | -
Geranyl-diphosphate:isopentenyl-diphosphate geranyltrans-transferase | Isopentenyldiphosphate + Geranyldiphosphate → PPi + Farnesyldiphosphate | cytosol | 2.5.1.1, 2.5.1.10, 2.5.1.29 | - | -
decaprenyl synthase | 7 Isopentenyldiphosphate + Farnesyldiphosphate → 7 PPi + all trans Decaprenyl diphosphate | cytosol | 2.5.1.91 | - | -
di-trans,poly-cis-Decaprenyl-diphosphate:isopentenyl-diphosphate | 7 Isopentenyldiphosphate + trans,trans,cis-Geranylgeranyl diphosphate → 7 PPi + Bactoprenyl diphosphate | cytosol | 2.5.1.31 | - | -
CTP: 2-C-Methyl-D-erythritol 4-phosphate cytidylyltransferase | CTP + 2-C-methyl-D-erythritol4-phosphate ⇌ PPi + 4--cytidine5-diphospho-2-C-methyl-D-erythritol | cytosol | 2.7.7.60 | - | -
ATP: 4-(Cytidine 5'-diphospho)-2-C-methyl-D-erythritol | ATP + 4--cytidine5-diphospho-2-C-methyl-D-erythritol ⇌ ADP + 2-phospho-4--cytidine5-diphospho-2-C-methyl-D-erythritol | cytosol | 2.7.1.148 | - | -
2-Phospho-4-(cytidine 5'-diphospho)-2-C-methyl-D-erythritol | CMP + 2-C-methyl-D-erythritol2-4-cyclodiphosphate → 2-phospho-4--cytidine5-diphospho-2-C-methyl-D-erythritol | cytosol | 4.6.1.12 | - | -
1-Deoxy-D-xylulose-5-phosphate isomeroreductase | NADP + 2-C-methyl-D-erythritol4-phosphate ⇌ NADPH + H+ + 1-deoxy-D-xylulose5-phosphate | cytosol | 1.1.1.267 | - | -
(E)-4-hydroxy-3-methylbut-2-en-1-yl-diphosphate:oxidized ferredoxinoxidoreductase (hydrating) | 2-C-methyl-D-erythritol2-4-cyclodiphosphate + 2 Reducedferredoxin ⇌ H2O + 1-Hydroxy-2-methyl-2-butenyl 4-diphosphate + 2 Oxidizedferredoxin | cytosol | 1.17.7.1 | - | -
isopentenyl-diphosphate:NAD(P)+ oxidoreductase | NADPH + H+ + 1-Hydroxy-2-methyl-2-butenyl 4-diphosphate → H2O + NADP + Isopentenyldiphosphate | cytosol | 1.17.1.2 | - | -
1-hydroxy-2-methyl-2-(E)-butenyl 4-diphosphate reductase (dmpp) | NADH + H+ + 1-Hydroxy-2-methyl-2-butenyl 4-diphosphate → H2O + NAD + DMAPP | cytosol | 1.17.1.2 | - | -

Subsystem: Terpenoid backbone biosynthesis